One subsystem of ecoli_k12_genome (kshitijtandon/fisabio-gapseq-workshop), a genome-scale metabolic model of an organism or community that the file does not name: 3 reactions and 3 genes.

1. O-acetyl-L-homoserine:methanethiol 3-amino-3-carboxypropyltransferase, EC 2.5.1.49
   MTTL + O-Acetyl-L-homoserine -> H+ + L-Methionine + Acetate  (cytosol)
   Genes: NP_418374.1
   KEGG R00651; MetaNetX MNXR95634

2. O-acetyl-L-homoserine:hydrogen sulfide S-(3-amino-3-carboxypropyl)transferase, EC 2.5.1.49
   O-Acetyl-L-homoserine + H2S -> Acetate + Homocysteine  (cytosol)
   Genes: NP_418374.1
   KEGG R01287; MetaNetX MNXR95631

3. O3-acetyl-L-serine:thiosulfate 2-amino-2-carboxyethyltransferase (reducing, L-cysteine-forming), EC 2.5.1.47
   O-Acetyl-L-serine + H2S2O3 + trdrd -> H+ + Acetate + L-Cysteine + Sulfite + trdox  (cytosol)
   Genes: NP_416909.1 or NP_416916.1 or NP_418374.1
   KEGG R04859; MetaNetX MNXR95636

Subsystem: L-homocysteine biosynthesis